Cardiolipin Biosynthesis CL(a-15:0/17:0/19:0/22:0) (SMP0302481)

Organism: Mus musculus
Category: Metabolite Pathway / Metabolic

Description:
Cardiolipin (CL) is an important component of the inner mitochondrial membrane where it constitutes about 20% of the total lipid composition. It is essential for the optimal function of numerous enzymes that are involved in mitochondrial energy metabolism (Wikipedia). Cardiolipin biosynthesis occurs mainly in the mitochondria, but there also exists an alternative synthesis route for CDP-diacylglycerol that takes place in the endoplasmic reticulum. This second route may supplement this pathway. All membrane-localized enzymes are coloured dark green in the image. First, dihydroxyacetone phosphate (or glycerone phosphate) from glycolysis is used by the cytosolic enzyme glycerol-3-phosphate dehydrogenase [NAD(+)] to synthesize sn-glycerol 3-phosphate. Second, the mitochondrial outer membrane enzyme glycerol-3-phosphate acyltransferase esterifies an acyl-group to the sn-1 position of sn-glycerol 3-phosphate to form 1-acyl-sn-glycerol 3-phosphate (lysophosphatidic acid or LPA). Third, the enzyme 1-acyl-sn-glycerol-3-phosphate acyltransferase converts LPA into phosphatidic acid (PA or 1,2-diacyl-sn-glycerol 3-phosphate) by esterifying an acyl-group to the sn-2 position of the glycerol backbone. PA is then transferred to the inner mitochondrial membrane to continue cardiolipin synthesis. Fourth, magnesium-dependent phosphatidate cytidylyltransferase catalyzes the conversion of PA into CDP-diacylglycerol. Fifth, CDP-diacylglycerol--glycerol-3-phosphate 3-phosphatidyltransferase synthesizes phosphatidylglycerophosphate (PGP). Sixth, phosphatidylglycerophosphatase and protein-tyrosine phosphatase dephosphorylates PGP to form phosphatidylglycerol (PG). Last, cardiolipin synthase catalyzes the synthesis of cardiolipin by transferring a phosphatidyl group from a second CDP-diacylglycerol to PG. It requires a divalent metal cation cofactor.

References:
PMID 3027100, PMID 3755721, PMID 3015943, PMID 1721057, PMID 16682971, PMID 16141072